Pathway: Atrazine degradation - Burkholderia cenocepacia HI2424
KEGG pathway bch00791
Organism: Burkholderia cenocepacia HI2424 (Prokaryotes > Bacteria > Betaproteobacteria > Burkholderia)
Genes are placed on KEGG's reference pathway by orthology. The organism may not use every step.
Class: Metabolism > Xenobiotics biodegradation and metabolism

## Reactions
  Urea => CO2. Urea + H2O <=> CO2 + 2 Ammonia (R00131, EC 3.5.1.5). Catalysed by urease subunit alpha: Bcen2424_0900; urease subunit beta: Bcen2424_0901; urease subunit gamma: Bcen2424_0902.
  Urea => Urea-1-carboxylate. ATP + Urea + HCO3- <=> ADP + Orthophosphate + Urea-1-carboxylate (R00774, EC 6.3.4.6). Catalysed by urea/guanidine carboxylase: Bcen2424_5923.
  Urea-1-carboxylate => CO2. Urea-1-carboxylate + H2O <=> 2 CO2 + 2 Ammonia (R00005, EC 3.5.1.54). Catalysed by allophanate hydrolase: Bcen2424_5922.
  Urea => HCO3-. Urea + 2 H2O <=> HCO3- + 2 Ammonia (R13420, EC 3.5.1.5). Catalysed by urease subunit alpha: Bcen2424_0900; urease subunit beta: Bcen2424_0901; urease subunit gamma: Bcen2424_0902.
  ATP + Guanidine + HCO3- <=> ADP + Orthophosphate + Carboxyguanidine (R13626, EC 6.3.4.26). Catalysed by urea/guanidine carboxylase: Bcen2424_5923.
